Metabolic pathways - Cupriavidus sp. KK10 (part 7 of 11)
KEGG pathway cuk01100
Organism: Cupriavidus sp. KK10 (Prokaryotes > Bacteria > Betaproteobacteria > Cupriavidus)
The steps and any description are KEGG's general ones. This genome's genes are matched to them by orthology.

## Further reactions
  3-Methylfumaryl-CoA <=> (3S)-Citramalyl-CoA. 3-Methylfumaryl-CoA + H2O <=> (3S)-Citramalyl-CoA (R09282, EC 4.2.1.153). Catalysed by 3-methylfumaryl-CoA hydratase: KB879_14100, KB879_20875.
  trans,trans-Farnesyl diphosphate <=> Presqualene diphosphate. 2 trans,trans-Farnesyl diphosphate <=> Diphosphate + Presqualene diphosphate (R00702, EC 2.5.1.21). Catalysed by farnesyl-diphosphate farnesyltransferase: KB879_18745.
  Presqualene diphosphate <=> Squalene. Presqualene diphosphate + NADPH + H+ <=> Diphosphate + Squalene + NADP+ (R02872, EC 2.5.1.21). Catalysed by farnesyl-diphosphate farnesyltransferase: KB879_18745.
  3-Oxo-OPC8-CoA <=> OPC6-CoA. OPC6-CoA + Acetyl-CoA <=> CoA + 3-Oxo-OPC8-CoA (R07891, EC 2.3.1.16). Catalysed by acetyl-CoA acyltransferase: KB879_02685, KB879_21755.
  3-Oxo-OPC6-CoA <=> OPC4-CoA. OPC4-CoA + Acetyl-CoA <=> CoA + 3-Oxo-OPC6-CoA (R07895, EC 2.3.1.16). Catalysed by acetyl-CoA acyltransferase: KB879_02685, KB879_21755.
  3-Oxo-OPC4-CoA <=> (+)-7-Isojasmonic acid CoA. (+)-7-Isojasmonic acid CoA + Acetyl-CoA <=> CoA + 3-Oxo-OPC4-CoA (R07899, EC 2.3.1.16). Catalysed by acetyl-CoA acyltransferase: KB879_02685, KB879_21755.
  Acetoacetyl-CoA <=> (R)-3-Hydroxybutanoyl-CoA. (R)-3-Hydroxybutanoyl-CoA + NADP+ <=> Acetoacetyl-CoA + NADPH + H+ (R01977, EC 1.1.1.36). Catalysed by acetoacetyl-CoA reductase: KB879_07415, phbB (KB879_22825), phbB (KB879_37880).
  (R)-3-Hydroxybutanoyl-CoA <=> Crotonoyl-CoA. (R)-3-Hydroxybutanoyl-CoA <=> Crotonoyl-CoA + H2O (R03027, EC 4.2.1.55). Catalysed by 3-hydroxybutyryl-CoA dehydratase: KB879_34190.
  5'-Methylthioadenosine <=> 5-Methylthio-D-ribose. 5'-Methylthioadenosine + H2O <=> Adenine + 5-Methylthio-D-ribose (R01401, EC 3.2.2.9). Catalysed by adenosylhomocysteine nucleosidase: KB879_28995.
  5'-Methylthioadenosine <=> S-Methyl-5-thio-D-ribose 1-phosphate. 5'-Methylthioadenosine + Orthophosphate <=> Adenine + S-Methyl-5-thio-D-ribose 1-phosphate (R01402, EC 2.4.2.28). Catalysed by 5'-methylthioadenosine phosphorylase: mtnP (KB879_35845); purine-nucleoside/S-methyl-5'-thioadenosine phosphorylase / adenosine deaminase: pgeF.
  4-Methylthio-2-oxobutanoic acid <=> L-Methionine. 4-Methylthio-2-oxobutanoic acid + L-Glutamate <=> L-Methionine + 2-Oxoglutarate (R07396, EC 2.6.1.57). Catalysed by aromatic-amino-acid transaminase: KB879_05725, KB879_10180, KB879_35610.
  Uroporphyrinogen III <=> Precorrin 2. 2 S-Adenosyl-L-methionine + Uroporphyrinogen III <=> 2 S-Adenosyl-L-homocysteine + Precorrin 2 (R03194, EC 2.1.1.107). Catalysed by uroporphyrin-III C-methyltransferase: cobA (KB879_16655), cobA (KB879_27175); uroporphyrinogen III methyltransferase / synthase: hemDX.
  Sirohydrochlorin <=> Cobalt-sirohydrochlorin. Sirohydrochlorin + Cobalt ion <=> Cobalt-sirohydrochlorin + 2 H+ (R05807, EC 4.99.1.3). Catalysed by sirohydrochlorin cobaltochelatase: KB879_27170.
  Geranylgeranyl diphosphate <=> Prephytoene diphosphate. 2 Geranylgeranyl diphosphate <=> Diphosphate + Prephytoene diphosphate (R02065, EC 2.5.1.32). Catalysed by 15-cis-phytoene synthase: hpnD (KB879_07545).
  Prephytoene diphosphate <=> 15-cis-Phytoene. Prephytoene diphosphate <=> Diphosphate + 15-cis-Phytoene (R04218, EC 2.5.1.32). Catalysed by 15-cis-phytoene synthase: hpnD.
  trans-Anhydromevalonate 5-phosphate <=> Isopentenyl phosphate. trans-Anhydromevalonate 5-phosphate <=> Isopentenyl phosphate + CO2 (R12895, EC 4.1.1.126). Catalysed by flavin prenyltransferase: KB879_29030.
  Phosphoenolpyruvate <=> Pyruvate. ATP + Pyruvate <=> ADP + Phosphoenolpyruvate (R00200, EC 2.7.1.40). Catalysed by pyruvate kinase: pyk (KB879_03240), pyk (KB879_09605), pyk (KB879_22710), pyk (KB879_30355), pyk (KB879_38480).
  5-Methylphenazine-1-carboxylate <=> Pyocyanine. 5-Methylphenazine-1-carboxylate + NADH + Oxygen <=> Pyocyanine + NAD+ + CO2 + H2O (R11346, EC 1.14.13.218). Catalysed by 5-methylphenazine-1-carboxylate 1-monooxygenase: KB879_03295.
  5-Oxopentanoate <=> Glutarate. 5-Oxopentanoate + NAD+ + H2O <=> Glutarate + NADH + H+ (R02401, EC 1.2.1.20). Catalysed by succinate-semialdehyde dehydrogenase / glutarate-semialdehyde dehydrogenase: KB879_09700, KB879_10675, gabD, KB879_15435, KB879_33705, KB879_34450.
  Glutarate + 2-Oxoglutarate <=> (S)-2-Hydroxyglutarate + Succinate. Glutarate + 2-Oxoglutarate + Oxygen <=> (S)-2-Hydroxyglutarate + Succinate + CO2 (R12216, EC 1.14.11.64). Catalysed by glutarate dioxygenase: csiD (KB879_38140).
  Glutarate <=> Glutaryl-CoA. Glutarate + Succinyl-CoA <=> Glutaryl-CoA + Succinate (R13035, EC 2.8.3.-). Catalysed by glutaryl-CoA transferase: KB879_11755, KB879_25750, KB879_34425.
  Glutaryl-CoA <=> Crotonoyl-CoA. Glutaryl-CoA + Electron-transferring flavoprotein <=> Crotonoyl-CoA + Reduced electron-transferring flavoprotein + CO2 (R02488, EC 1.3.8.6). Catalysed by glutaryl-CoA dehydrogenase: KB879_26040.
  D-Lysine <=> 6-Amino-2-oxohexanoate (R13034). Catalysed by D-lysine oxidase: KB879_08505.
  Delta1-Piperideine-2-carboxylate <=> L-Pipecolate. L-Pipecolate + NADP+ <=> Delta1-Piperideine-2-carboxylate + NADPH + H+ (R02203, EC 1.5.1.1). Catalysed by 1-piperideine-2-carboxylate/1-pyrroline-2-carboxylate reductase [NAD(P)H]: KB879_30735.
  L-2-Aminoadipate 6-semialdehyde <=> L-2-Aminoadipate (R13037). Catalysed by L-aminoadipate-semialdehyde dehydrogenase: KB879_29040.
  L-2-Aminoadipate <=> 2-Oxoadipate. L-2-Aminoadipate + 2-Oxoglutarate <=> 2-Oxoadipate + L-Glutamate (R01939, EC 2.6.1.39). Catalysed by 2-aminoadipate transaminase: KB879_25230.
  Hydrogenobyrinate a,c diamide <=> Cob(II)yrinate a,c diamide. Hydrogenobyrinate a,c diamide + Cobalt ion + ATP + H2O <=> Cob(II)yrinate a,c diamide + Orthophosphate + ADP + H+ (R05227, EC 6.6.1.2). Catalysed by cobaltochelatase CobS: KB879_14480; cobaltochelatase CobT: KB879_14475.
  D-Glycerate <=> 2-Phospho-D-glycerate. D-Glycerate + ATP <=> 2-Phospho-D-glycerate + ADP (R08572, EC 2.7.1.165). Catalysed by glycerate 2-kinase: KB879_20485; glycerate 2-kinase: KB879_02765, KB879_22715, KB879_30350.
  Uridine <=> alpha-D-Ribose 1-phosphate. Uridine + Orthophosphate <=> Uracil + alpha-D-Ribose 1-phosphate (R01876, EC 2.4.2.2). Catalysed by purine/pyrimidine-nucleoside phosphorylase: KB879_27725.
  Demethylmenaquinol <=> Menaquinol. Demethylmenaquinol + S-Adenosyl-L-methionine <=> Menaquinol + S-Adenosyl-L-homocysteine (R09736, EC 2.1.1.163). Catalysed by demethylmenaquinone methyltransferase / 2-methoxy-6-polyprenyl-1,4-benzoquinol methylase: ubiE.
  p-Tolualdehyde <=> Toluate. p-Tolualdehyde + NADP+ + H2O <=> Toluate + NADPH + H+ (R05289, EC 1.2.1.28). Catalysed by benzaldehyde dehydrogenase (NAD): KB879_05540.
  2-Methylbenzaldehyde <=> o-Toluate. 2-Methylbenzaldehyde + NADP+ + H2O <=> o-Toluate + NADPH + H+ (R05663, EC 1.2.1.28). Catalysed by benzaldehyde dehydrogenase (NAD): KB879_05540.
  3-Methylbenzaldehyde <=> m-Methylbenzoate. 3-Methylbenzaldehyde + NADP+ + H2O <=> m-Methylbenzoate + NADPH + H+ (R05664, EC 1.2.1.28). Catalysed by benzaldehyde dehydrogenase (NAD): KB879_05540.
  Coproporphyrin III <=> Fe-coproporphyrin III. Fe-coproporphyrin III + 2 H+ <=> Coproporphyrin III + Fe2+ (R11329, EC 4.99.1.9). Catalysed by protoporphyrin/coproporphyrin ferrochelatase: KB879_05640.
  3-Methoxy-4-hydroxy-5-polyprenylbenzoate <=> 2-Polyprenyl-6-methoxyphenol. 3-Methoxy-4-hydroxy-5-polyprenylbenzoate <=> 2-Polyprenyl-6-methoxyphenol + CO2 (R08772, EC 4.1.1.130). Catalysed by 4-hydroxy-3-methoxy-5-polyprenylbenzoate decarboxylase: KB879_05685.
  L-Galactose <=> L-Galactono-1,4-lactone. L-Galactose + NAD+ <=> L-Galactono-1,4-lactone + NADH + H+ (R07675, EC 1.1.1.122). Catalysed by D-threo-aldose 1-dehydrogenase: KB879_16060.
  Pyruvate <=> L-Alanine. L-Alanine + 2-Oxoglutarate <=> Pyruvate + L-Glutamate (R00258, EC 2.6.1.2). Catalysed by alanine-synthesizing transaminase: KB879_23240.
  N-Acetyl-L-citrulline <=> L-Citrulline. N-Acetyl-L-citrulline + H2O <=> Acetate + L-Citrulline (R09107, EC 3.5.1.16). Catalysed by acetylornithine deacetylase: argE.
  Anthraniloyl-CoA <=> 2-Methylquinolin-4-ol. Anthraniloyl-CoA + 2 Malonyl-CoA <=> 2-Methylquinolin-4-ol + 3 CO2 + 3 CoA (R12049, EC 2.3.1.-). Catalysed by acyl carrier protein: KB879_13435, acpP (KB879_24745), KB879_37805.
  Indoleglycerol phosphate <=> Indole. Indoleglycerol phosphate <=> Indole + D-Glyceraldehyde 3-phosphate (R02340, EC 4.2.1.20). Catalysed by tryptophan synthase alpha chain: trpA; tryptophan synthase beta chain: trpB.
  Acetate <=> Acetyl-CoA. ATP + Acetate + CoA <=> AMP + Diphosphate + Acetyl-CoA (R00235, EC 6.2.1.1). Catalysed by acetyl-CoA synthetase: KB879_05985, acs (KB879_08210), KB879_10290, acs (KB879_24545), acsA (KB879_37825).
  L-Gulonate <=> L-Gulono-1,4-lactone. L-Gulono-1,4-lactone + H2O <=> L-Gulonate (R02933, EC 3.1.1.17). Catalysed by gluconolactonase: KB879_11480, KB879_19705.
  5,10-Methylenetetrahydrofolate <=> 5-Methyltetrahydrofolate. 5-Methyltetrahydrofolate + NAD+ <=> 5,10-Methylenetetrahydrofolate + NADH + H+ (R07168, EC 1.5.1.54). Catalysed by methylenetetrahydrofolate reductase (NADH): metF (KB879_01110).
  Pseudooxynicotine <=> 4-Oxo-1-(3-pyridyl)-1-butanone. Pseudooxynicotine + H2O + 2 Ferricytochrome c <=> 4-Oxo-1-(3-pyridyl)-1-butanone + Methylamine + 2 Ferrocytochrome c + 2 H+ (R10103, EC 1.4.2.3). Catalysed by pseudooxynicotine dehydrogenase: KB879_35300.
  Thiamin monophosphate <=> Thiamine. Thiamin monophosphate + H2O <=> Thiamine + Orthophosphate (R02135, EC 3.1.3.1, 3.1.3.100). Catalysed by alkaline phosphatase: KB879_22885, KB879_22890; ribosome biogenesis GTPase / thiamine phosphate phosphatase: rsgA (KB879_25475).
  2-trans,6-trans-Farnesal <=> Farnesoic acid. 2-trans,6-trans-Farnesal + NAD+ + H2O <=> Farnesoic acid + NADH + H+ (R08146, EC 1.2.1.3). Catalysed by aldehyde dehydrogenase (NAD+): KB879_03980, KB879_21885, KB879_32280, KB879_32360, KB879_35265.
  E-Phenylitaconyl-CoA <=> (2S)-[(R)-Hydroxy(phenyl)methyl]succinyl-CoA. E-Phenylitaconyl-CoA + H2O <=> (2S)-[(R)-Hydroxy(phenyl)methyl]succinyl-CoA (R05599, EC 4.2.1.180). Catalysed by (E)-benzylidenesuccinyl-CoA hydratase: KB879_14580.
  Naphthalene <=> cis-1,2-Dihydronaphthalene-1,2-diol. Naphthalene + Oxygen + NADH + H+ <=> cis-1,2-Dihydronaphthalene-1,2-diol + NAD+ (R02968, EC 1.14.12.12). Catalysed by naphthalene 1,2-dioxygenase ferredoxin component: KB879_08285.
  L-Threonine <=> 2-Oxobutanoate. L-Threonine <=> 2-Oxobutanoate + Ammonia (R00996, EC 4.3.1.19). Catalysed by threonine dehydratase: ilvA, KB879_27375.
  S-Adenosyl-L-homocysteine <=> S-Ribosyl-L-homocysteine. S-Adenosyl-L-homocysteine + H2O <=> S-Ribosyl-L-homocysteine + Adenine (R00194, EC 3.2.2.9). Catalysed by adenosylhomocysteine nucleosidase: KB879_28995.
  7,8-Dihydroneopterin 3'-triphosphate <=> 6-Pyruvoyltetrahydropterin. 7,8-Dihydroneopterin 3'-triphosphate <=> 6-Pyruvoyltetrahydropterin + Triphosphate (R04286, EC 4.2.3.12). Catalysed by 6-pyruvoyltetrahydropterin/6-carboxytetrahydropterin synthase: KB879_21910.
  Very-long-chain acyl-CoA <=> Very-long-chain alpha-carboxyacyl-CoA. ATP + Very-long-chain acyl-CoA + HCO3- <=> ADP + Orthophosphate + Very-long-chain alpha-carboxyacyl-CoA (R13256, EC 6.4.1.-). Catalysed by acetyl-CoA/propionyl-CoA/long-chain acyl-CoA carboxylase, biotin carboxylase, biotin carboxyl carrier protein: KB879_13675.
  (2R)-3-Sulfolactate <=> 3-Sulfopyruvate. (2R)-3-Sulfolactate + NAD+ <=> 3-Sulfopyruvate + NADH + H+ (R07136, EC 1.1.1.37). Catalysed by malate dehydrogenase: KB879_25080.
  Propanoyl-CoA <=> Propenoyl-CoA. Electron-transferring flavoprotein + Propanoyl-CoA <=> Reduced electron-transferring flavoprotein + Propenoyl-CoA (R04432, EC 1.3.8.1). Catalysed by butyryl-CoA dehydrogenase: KB879_00745.
  3-Oxopropanoate <=> Acetyl-CoA. 3-Oxopropanoate + CoA + NAD+ <=> Acetyl-CoA + CO2 + NADH + H+ (R00705, EC 1.2.1.18, 1.2.1.27). Catalysed by malonate-semialdehyde dehydrogenase (acetylating) / methylmalonate-semialdehyde dehydrogenase: KB879_01420, KB879_10740, KB879_30680.
  3-Oxopropanoate <=> Acetyl-CoA. 3-Oxopropanoate + CoA + NADP+ <=> Acetyl-CoA + CO2 + NADPH + H+ (R00706, EC 1.2.1.18). Catalysed by malonate-semialdehyde dehydrogenase (acetylating) / methylmalonate-semialdehyde dehydrogenase: KB879_01420, KB879_10740, KB879_30680.
  5-Carboxymethyl-2-hydroxymuconate <=> 5-Carboxy-2-oxohept-3-enedioate (R04379, EC 5.3.3.10). Catalysed by 5-carboxymethyl-2-hydroxymuconate isomerase: KB879_11010.
  Acetoacetate <=> (R)-3-Hydroxybutanoate. (R)-3-Hydroxybutanoate + NAD+ <=> Acetoacetate + NADH + H+ (R01361, EC 1.1.1.30). Catalysed by 3-hydroxybutyrate dehydrogenase: KB879_06875, KB879_21500.
  Aminoacrylate <=> 3-Oxopropanoate. Aminoacrylate + H2O <=> 3-Oxopropanoate + Ammonia (R09983, EC 3.5.1.-). Catalysed by aminoacrylate hydrolase: KB879_12385.
  3-Aminopropanal <=> beta-Alanine. 3-Aminopropanal + NAD+ + H2O <=> beta-Alanine + NADH + H+ (R00904, EC 1.2.1.3). Catalysed by aldehyde dehydrogenase (NAD+): KB879_03980, KB879_21885, KB879_32280, KB879_32360, KB879_35265.
  8-Amino-7-(carboxyamino)nonanoate <=> Dethiobiotin. 8-Amino-7-(carboxyamino)nonanoate + ATP <=> Dethiobiotin + ADP + Orthophosphate (R12934, EC 6.3.3.3). Catalysed by dethiobiotin synthetase: bioD.
  L-Histidine <=> Hercynine. L-Histidine + 3 S-Adenosyl-L-methionine + H+ <=> Hercynine + 3 S-Adenosyl-L-homocysteine (R01169, EC 2.1.1.44). Catalysed by L-histidine Nalpha-methyltransferase: egtD (KB879_25425).
  Decaprenol phosphate + UDP-N-acetyl-D-glucosamine <=> GlcNAc-pyrophosphoryldecaprenol. UDP-N-acetyl-D-glucosamine + Decaprenol phosphate <=> UMP + GlcNAc-pyrophosphoryldecaprenol (R12075, EC 2.7.8.35). Catalysed by UDP-GlcNAc:undecaprenyl-phosphate/decaprenyl-phosphate GlcNAc-1-phosphate transferase: KB879_26610.
  1D-myo-Inositol 3-phosphate <=> myo-Inositol. 1D-myo-Inositol 3-phosphate + H2O <=> myo-Inositol + Orthophosphate (R01187, EC 3.1.3.25). Catalysed by myo-inositol-1(or 4)-monophosphatase: KB879_06370.
  (S)-Malate <=> Pyruvate + CO2. (S)-Malate + NADP+ <=> Pyruvate + CO2 + NADPH + H+ (R00216, EC 1.1.1.40). Catalysed by malate dehydrogenase (oxaloacetate-decarboxylating)(NADP+): KB879_04975, KB879_28180.
  UDP-alpha-D-galactose <=> UDP-glucose. UDP-glucose <=> UDP-alpha-D-galactose (R00291, EC 5.1.3.2). Catalysed by UDP-glucose 4-epimerase: galE (KB879_18865).
  1-Acyl-sn-glycerol 3-phosphate <=> Phosphatidate. Phosphatidate + CoA <=> 1-Acyl-sn-glycerol 3-phosphate + Acyl-CoA (R02241, EC 2.3.1.51). Catalysed by 1-acyl-sn-glycerol-3-phosphate acyltransferase: KB879_02975, KB879_26760.
  2,5-Dioxopentanoate <=> 2-Oxoglutarate. 2,5-Dioxopentanoate + NADP+ + H2O <=> 2-Oxoglutarate + NADPH + H+ (R00264, EC 1.2.1.26, 1.2.1.3). Catalysed by aldehyde dehydrogenase (NAD+): KB879_03980, KB879_21885, KB879_32280, KB879_32360, KB879_35265; 2,5-dioxopentanoate dehydrogenase: KB879_18355, KB879_18765, KB879_19480, KB879_31720.
  (S)-1-Pyrroline-5-carboxylate <=> L-Proline. L-Proline + NAD+ <=> (S)-1-Pyrroline-5-carboxylate + NADH + H+ (R01248, EC 1.5.1.2). Catalysed by pyrroline-5-carboxylate reductase: KB879_27945.
  Prephenate <=> 3-(4-Hydroxyphenyl)pyruvate. Prephenate + NAD+ <=> 3-(4-Hydroxyphenyl)pyruvate + CO2 + NADH + H+ (R01728, EC 1.3.1.12). Catalysed by prephenate dehydrogenase: KB879_04255.
  Prephenate <=> L-Arogenate. Oxaloacetate + L-Arogenate <=> L-Aspartate + Prephenate (R01731, EC 2.6.1.57). Catalysed by aromatic-amino-acid transaminase: KB879_05725, KB879_10180, KB879_35610.
  Benzaldehyde <=> Benzoate. Benzaldehyde + NAD+ + H2O <=> Benzoate + NADH + H+ (R01419, EC 1.2.1.28). Catalysed by benzaldehyde dehydrogenase (NAD): KB879_05540.
  Siroheme <=> 12,18-Didecarboxysiroheme. Siroheme <=> 12,18-Didecarboxysiroheme + 2 CO2 (R12000, EC 4.1.1.111). Catalysed by siroheme decarboxylase: KB879_16630, KB879_16635, KB879_16640.
  L-Arogenate <=> L-Phenylalanine. L-Arogenate <=> L-Phenylalanine + H2O + CO2 (R00691, EC 4.2.1.51). Catalysed by chorismate mutase / prephenate dehydratase: pheA.
  N-Acylsphingosine <=> Glucosylceramide. UDP-glucose + N-Acylsphingosine <=> UDP + Glucosylceramide (R01497, EC 2.4.1.80). Catalysed by ceramide glucosyltransferase: hpnI (KB879_16165).
  Nitrite <=> Ammonia. Ammonia + 3 NADP+ + 2 H2O <=> Nitrite + 3 NADPH + 3 H+ (R00789, EC 1.7.1.4). Catalysed by nitrite reductase [NAD(P)H] large subunit: KB879_08605.
  D-Arginine <=> 5-Guanidino-2-oxopentanoate. D-Arginine + Acceptor + H2O <=> 5-Guanidino-2-oxopentanoate + Ammonia + Reduced acceptor (R11018, EC 1.4.99.6). Catalysed by D-arginine dehydrogenase: KB879_10425.
  Hexadecanoic acid <=> Palmitoyl-CoA. ATP + Hexadecanoic acid + CoA <=> AMP + Palmitoyl-CoA + Diphosphate (R01280, EC 6.2.1.3). Catalysed by long-chain-fatty-acid---CoA ligase: KB879_01490, KB879_06690, KB879_09290, KB879_11760, KB879_20835, KB879_26935, KB879_28755, KB879_29070, KB879_37800.
  Ubiquinone + NADH + H+ => Ubiquinol + NAD+. Ubiquinone + NADH + H+ + 4 H+ <=> Ubiquinol + NAD+ + 4 H+ (R11945, EC 7.1.1.2). Catalysed by NADH-quinone oxidoreductase subunit A: KB879_05225; NADH-quinone oxidoreductase subunit B: KB879_05230; NADH-quinone oxidoreductase subunit C: KB879_05235; NADH-quinone oxidoreductase subunit D: KB879_05240; NADH-quinone oxidoreductase subunit E: nuoE (KB879_05245); NADH-quinone oxidoreductase subunit F: nuoF (KB879_05250), KB879_12355; NADH-quinone oxidoreductase subunit G: KB879_05255; NADH-quinone oxidoreductase subunit H: nuoH (KB879_05260); NADH-quinone oxidoreductase subunit I: nuoI (KB879_05265); NADH-quinone oxidoreductase subunit J: KB879_05270; NADH-quinone oxidoreductase subunit K: nuoK (KB879_05275); NADH-quinone oxidoreductase subunit L: nuoL (KB879_05280); NADH-quinone oxidoreductase subunit M: KB879_05285; NADH-quinone oxidoreductase subunit N: nuoN (KB879_05290).
  D-Ribose 5-phosphate <=> 5-Phospho-alpha-D-ribose 1-diphosphate. ATP + D-Ribose 5-phosphate <=> AMP + 5-Phospho-alpha-D-ribose 1-diphosphate (R01049, EC 2.7.6.1). Catalysed by ribose-phosphate pyrophosphokinase: KB879_02235, KB879_37940.
  Thiosulfate <=> Sulfate. Thiosulfate + 5 H2O + 8 Ferricytochrome c <=> 2 Sulfate + 8 Ferrocytochrome c + 10 H+ (R10151). Catalysed by L-cysteine S-thiosulfotransferase: soxA (KB879_30180); L-cysteine S-thiosulfotransferase: soxX (KB879_30175); S-sulfosulfanyl-L-cysteine sulfohydrolase: soxB (KB879_30165); sulfane dehydrogenase subunit SoxC: soxC (KB879_30210); sulfur-oxidizing protein SoxY: KB879_10000, soxY (KB879_30195); sulfur-oxidizing protein SoxZ: soxZ (KB879_30190); S-disulfanyl-L-cysteine oxidoreductase SoxD: KB879_16380, KB879_30205.
  Anthranilate <=> Catechol. Anthranilate + Oxygen + NADH + H+ <=> Catechol + Ammonia + CO2 + NAD+ (R00823, EC 1.14.12.1). Catalysed by anthranilate 1,2-dioxygenase large subunit: KB879_08725; anthranilate 1,2-dioxygenase small subunit: KB879_08720.
  Anthranilate <=> Catechol. Anthranilate + Oxygen + NADPH + H+ <=> Catechol + Ammonia + CO2 + NADP+ (R00825, EC 1.14.12.1). Catalysed by anthranilate 1,2-dioxygenase large subunit: KB879_08725; anthranilate 1,2-dioxygenase small subunit: KB879_08720.
  Salicylate <=> 2,5-Dihydroxybenzoate. Salicylate + NADH + Oxygen + H+ <=> 2,5-Dihydroxybenzoate + NAD+ + H2O (R07709, EC 1.14.13.172). Catalysed by naphthalene 1,2-dioxygenase ferredoxin component: KB879_08285; salicylate 5-hydroxylase large subunit: KB879_08295; salicylate 5-hydroxylase small subunit: KB879_08290.
  Salicylate <=> 2,5-Dihydroxybenzoate. Salicylate + NADPH + Oxygen + H+ <=> 2,5-Dihydroxybenzoate + NADP+ + H2O (R07710, EC 1.14.13.172). Catalysed by naphthalene 1,2-dioxygenase ferredoxin component: KB879_08285; salicylate 5-hydroxylase large subunit: KB879_08295; salicylate 5-hydroxylase small subunit: KB879_08290.
  Hydrogen sulfide <=> Sulfur. Hydrogen sulfide + 2 Ferricytochrome c <=> Sulfur + 2 Ferrocytochrome c + 2 H+ (R09499, EC 1.8.2.3). Catalysed by sulfide dehydrogenase [flavocytochrome c] flavoprotein chain: KB879_30225; cytochrome subunit of sulfide dehydrogenase: KB879_30230.
  2-Oxoadipate <=> Glutaryl-CoA. 2-Oxoadipate + CoA + NAD+ <=> Glutaryl-CoA + CO2 + NADH + H+ (R01933, EC 1.2.1.-). Catalysed by dihydrolipoyl dehydrogenase: lpdA, KB879_10260; 2-oxoglutarate dehydrogenase E2 component (dihydrolipoamide succinyltransferase): odhB.
  3-Dehydroshikimate <=> 3,4-Dihydroxybenzoate. 3-Dehydroshikimate <=> 3,4-Dihydroxybenzoate + H2O (R01627, EC 4.2.1.118). Catalysed by 3-dehydroshikimate dehydratase: KB879_14345.
  Malonyl-[acyl-carrier protein] + Hexadecanoyl-[acp] <=> 3-Oxostearoyl-[acp]. Hexadecanoyl-[acp] + Malonyl-[acyl-carrier protein] <=> 3-Oxostearoyl-[acp] + Acyl-carrier protein + CO2 (R07762, EC 2.3.1.179, 2.3.1.41). Catalysed by 3-oxoacyl-[acyl-carrier-protein] synthase I: KB879_13470; 3-oxoacyl-[acyl-carrier-protein] synthase II: fabF.
  3-Oxostearoyl-[acp] <=> (3R)-3-Hydroxyoctadecanoyl-[acyl-carrier protein]. 3-Oxostearoyl-[acp] + NADPH + H+ <=> (3R)-3-Hydroxyoctadecanoyl-[acyl-carrier protein] + NADP+ (R07763, EC 1.1.1.100). Catalysed by 3-oxoacyl-[acyl-carrier protein] reductase: KB879_03970, KB879_04600, KB879_06640, KB879_10150, KB879_11510, fabG, KB879_18215, KB879_20775, KB879_34870, KB879_34940.
  (3R)-3-Hydroxyoctadecanoyl-[acyl-carrier protein] <=> (2E)-Octadecenoyl-[acp]. (3R)-3-Hydroxyoctadecanoyl-[acyl-carrier protein] <=> (2E)-Octadecenoyl-[acp] + H2O (R07764, EC 2.3.1.-, 4.2.1.-). Catalysed by 3-hydroxyacyl-[acyl-carrier-protein] dehydratase: fabZ.
  (2E)-Octadecenoyl-[acp] <=> Octadecanoyl-[acyl-carrier protein]. (2E)-Octadecenoyl-[acp] + NADH + H+ <=> Octadecanoyl-[acyl-carrier protein] + NAD+ (R07765, EC 1.3.1.9). Catalysed by enoyl-[acyl-carrier protein] reductase I: fabI.
  Retinol <=> Retinal. Retinol + NAD+ <=> Retinal + NADH + H+ (R02124, EC 1.1.1.1). Catalysed by S-(hydroxymethyl)glutathione dehydrogenase / alcohol dehydrogenase: KB879_10795, KB879_15100, KB879_32330, KB879_35250; alcohol dehydrogenase, propanol-preferring: KB879_11925.
  CoA <=> Acyl-carrier protein. CoA + Apo-[acyl-carrier protein] <=> Adenosine 3',5'-bisphosphate + Acyl-carrier protein (R01625, EC 2.7.8.7). Catalysed by holo-[acyl-carrier protein] synthase: KB879_24670.
  Acetyl-CoA <=> Malonyl-CoA. Malonyl-CoA <=> Acetyl-CoA + CO2 (R00233, EC 4.1.1.9). Catalysed by malonyl-CoA decarboxylase: KB879_27110.
  Acetoacetyl-CoA <=> Acetoacetate. Succinyl-CoA + Acetoacetate <=> Succinate + Acetoacetyl-CoA (R00410, EC 2.8.3.5). Catalysed by 3-oxoacid CoA-transferase subunit A: KB879_06855; 3-oxoacid CoA-transferase subunit B: KB879_06860.
  Acetoacetyl-CoA <=> Acetoacetate. ATP + Acetoacetate + CoA <=> AMP + Diphosphate + Acetoacetyl-CoA (R01357, EC 6.2.1.16). Catalysed by acetoacetyl-CoA synthetase: KB879_26230.
  Acetoacetyl-CoA <=> (S)-3-Hydroxybutanoyl-CoA. (S)-3-Hydroxybutanoyl-CoA + NADP+ <=> Acetoacetyl-CoA + NADPH + H+ (R01976, EC 1.1.1.157). Catalysed by 3-hydroxybutyryl-CoA dehydrogenase: KB879_01470, KB879_05480, KB879_13395.
  (R)-3-Hydroxybutanoyl-CoA <=> Poly-beta-hydroxybutyrate. n (R)-3-Hydroxybutanoyl-CoA <=> Poly-beta-hydroxybutyrate + n CoA (R04254, EC 2.3.1.304). Catalysed by poly[(R)-3-hydroxyalkanoate] polymerase subunit PhaC: KB879_07405, KB879_21620, KB879_37875.
  Poly-beta-hydroxybutyrate <=> (R)-3-((R)-3-Hydroxybutanoyloxy)butanoate. Poly-beta-hydroxybutyrate + H2O <=> Poly[(R)-3-hydroxybutanoate]x + (R)-3-((R)-3-Hydroxybutanoyloxy)butanoate (R05118, EC 3.1.1.75). Catalysed by poly(3-hydroxybutyrate) depolymerase: KB879_05720, KB879_09845, KB879_17130, phaZ (KB879_26240), KB879_36750, KB879_36755.
  (R)-3-((R)-3-Hydroxybutanoyloxy)butanoate <=> (R)-3-Hydroxybutanoate. (R)-3-((R)-3-Hydroxybutanoyloxy)butanoate + H2O <=> 2 (R)-3-Hydroxybutanoate (R00048, EC 3.1.1.22). Catalysed by hydroxybutyrate-dimer hydrolase: phaZ2 (KB879_23160).
  3-Oxopropanoate <=> beta-Alanine. L-Alanine + 3-Oxopropanoate <=> Pyruvate + beta-Alanine (R00907, EC 2.6.1.18). Catalysed by beta-alanine--pyruvate transaminase: KB879_01415.
  3-Oxopropanoate <=> beta-Alanine. beta-Alanine + 2-Oxoglutarate <=> 3-Oxopropanoate + L-Glutamate (R00908, EC 2.6.1.19). Catalysed by 4-aminobutyrate aminotransferase: KB879_09695.
  Propanoyl-CoA <=> Propanoyl phosphate. Propanoyl-CoA + Orthophosphate <=> Propanoyl phosphate + CoA (R00921, EC 2.3.1.8). Catalysed by phosphate acetyltransferase: KB879_03540, pta, KB879_34035, KB879_36975.
  Methylmalonate <=> (R)-Methylmalonyl-CoA. Methylmalonate + CoA + ATP <=> (R)-Methylmalonyl-CoA + AMP + Diphosphate (R03383, EC 6.2.1.-). Catalysed by malonyl-CoA/methylmalonyl-CoA synthetase: KB879_27095.
  Propanoyl-CoA <=> 2-Methylacetoacetyl-CoA. Propanoyl-CoA + Acetyl-CoA <=> CoA + 2-Methylacetoacetyl-CoA (R00927, EC 2.3.1.16). Catalysed by acetyl-CoA acyltransferase: KB879_02685, KB879_21755.
  Propanoyl-CoA <=> Enzyme N6-(S-propyldihydrolipoyl)lysine. Propanoyl-CoA + Enzyme N6-(dihydrolipoyl)lysine <=> CoA + Enzyme N6-(S-propyldihydrolipoyl)lysine (R10998, EC 2.3.1.168). Catalysed by 2-oxoisovalerate dehydrogenase E2 component (dihydrolipoyl transacylase): KB879_16455.
  2-Chloro-3-oxoadipate <=> 2,5-Dichloro-4-oxohex-2-enedioate. 2,5-Dichloro-4-oxohex-2-enedioate + 2 NADH + 2 H+ <=> 2-Chloro-3-oxoadipate + Hydrochloric acid + 2 NAD+ (R06848, EC 1.3.1.32). Catalysed by maleylacetate reductase: KB879_38340, KB879_38675.
  2,5-Dichloro-4-oxohex-2-enedioate <=> 2,5-Dichloro-carboxymethylenebut-2-en-4-olide. 2,5-Dichloro-carboxymethylenebut-2-en-4-olide + H2O <=> 2,5-Dichloro-4-oxohex-2-enedioate (R06835, EC 3.1.1.45). Catalysed by carboxymethylenebutenolidase: KB879_18580, KB879_22985, KB879_25630, KB879_29755.
  Fumarate <=> L-Aspartate. L-Aspartate <=> Fumarate + Ammonia (R00490, EC 4.3.1.1). Catalysed by aspartate ammonia-lyase: aspA (KB879_22190).
  L-Glutamate <=> L-Glutamine. L-Glutamine + H2O <=> L-Glutamate + Ammonia (R00256, EC 3.5.1.38, 6.3.5.5). Catalysed by carbamoyl-phosphate synthase large subunit: carB; carbamoyl-phosphate synthase small subunit: carA; glutamin-(asparagin-)ase: KB879_21845.
  L-Glutamate <=> D-Glutamate (R00260, EC 5.1.1.3). Catalysed by glutamate racemase: KB879_24565.
  2-Oxoglutarate <=> L-Glutamate. 2 L-Glutamate + NADP+ <=> L-Glutamine + 2-Oxoglutarate + NADPH + H+ (R00114, EC 1.4.1.13). Catalysed by glutamate synthase (NADPH) large chain: KB879_29470; glutamate synthase (NADPH) small chain: KB879_29465.
  L-Glutamate <=> (S)-1-Pyrroline-5-carboxylate. (S)-1-Pyrroline-5-carboxylate + NAD+ + 2 H2O <=> L-Glutamate + NADH + H+ (R00707, EC 1.2.1.88). Catalysed by RHH-type transcriptional regulator, proline utilization regulon repressor / proline dehydrogenase / delta 1-pyrroline-5-carboxylate dehydrogenase: putA.
  2-Oxoglutarate <=> L-Glutamate. L-Glutamate + NAD+ + H2O <=> 2-Oxoglutarate + Ammonia + NADH + H+ (R00243, EC 1.4.1.2, 1.4.1.3). Catalysed by glutamate dehydrogenase (NAD(P)+): KB879_02730; glutamate dehydrogenase: KB879_06990.
  Glyoxylate <=> 2-Hydroxy-3-oxopropanoate. 2 Glyoxylate <=> 2-Hydroxy-3-oxopropanoate + CO2 (R00013, EC 4.1.1.47). Catalysed by tartronate-semialdehyde synthase: gcl (KB879_30335).
  Glyoxylate <=> Glycolate. Glycolate + NADP+ <=> Glyoxylate + NADPH + H+ (R00465, EC 1.1.1.79). Catalysed by glyoxylate/hydroxypyruvate/2-ketogluconate reductase: KB879_24840; glyoxylate/hydroxypyruvate reductase: KB879_00810, KB879_08990.
  L-erythro-4-Hydroxyglutamate <=> L-1-Pyrroline-3-hydroxy-5-carboxylate. L-1-Pyrroline-3-hydroxy-5-carboxylate + NAD+ + 2 H2O <=> L-erythro-4-Hydroxyglutamate + NADH + H+ (R04444, EC 1.2.1.88). Catalysed by RHH-type transcriptional regulator, proline utilization regulon repressor / proline dehydrogenase / delta 1-pyrroline-5-carboxylate dehydrogenase: putA.
